L-leucine degradation III in Stanieria cyanosphaera
Subsystem of Stanieria-Cyanosphaera (paromita98/RECONSTRUCTION-OF-GENOME-SCALE-METABOLIC-MODEL), a genome-scale metabolic model of Stanieria cyanosphaera. It holds 21 reactions and 4 genes.

reaction | equation | compartment | EC | gene rule | PMID
Ethanol:NAD+ oxidoreductase | NAD + Ethanol <-> H+ + NADH + Acetaldehyde | cytosol | 1.1.1.1 | NC_019748_1_3754520_3757081 or NC_019748_1_3991164_3990058 | -
Glycerol:NAD+ oxidoreductase | NAD + Glycerol <-> H+ + NADH + D-Glyceraldehyde | cytosol | 1.1.1.1 | NC_019748_1_3754520_3757081 or NC_019748_1_3991164_3990058 or NC_019748_1_95174_94347 | -
L-Leucine:2-oxoglutarate aminotransferase | 2-Oxoglutarate + L-Leucine <-> L-Glutamate + 4MOP | cytosol | 2.6.1.42 | NC_019748_1_2667299_2668189 | -
L-Valine:2-oxoglutarate aminotransferase | 2-Oxoglutarate + L-Valine <-> L-Glutamate + 3-Methyl-2-oxobutanoate | cytosol | 2.6.1.42 | NC_019748_1_2667299_2668189 | -
L-Isoleucine:2-oxoglutarate aminotransferase | 2-Oxoglutarate + L-Isoleucine <-> L-Glutamate + 3MOP | cytosol | 2.6.1.42 | NC_019748_1_2667299_2668189 | -
(3S)-3-Methyl-2-oxopentanoate carboxy-lyase | H+ + 3MOP -> CO2 + 2-Methylbutanal | cytosol | 4.1.1.72 | - | -
Retinol:NAD+ oxidoreductase | NAD + Retinol <-> H+ + NADH + Retinal | cytosol | 1.1.1.1 | NC_019748_1_3754520_3757081 or NC_019748_1_3991164_3990058 | -
Propane-1,3-diol:NAD+ 1-oxidoreductase | H+ + NADH + Propanal <-> NAD + Optal | cytosol | 1.1.1.1 | NC_019748_1_3754520_3757081 or NC_019748_1_3991164_3990058 | -
Phenylethylalcohol:NAD+ oxidoreductase | NAD + 2-phenylethanol <-> H+ + NADH + alpha-Tolualdehyde | cytosol | 1.1.1.1 | NC_019748_1_3754520_3757081 or NC_019748_1_3991164_3990058 | -
4-Hydroxyphenylethanol:NAD+ oxidoreductase | NAD + Tyrosol <-> H+ + NADH + 4-Hydroxyphenylacetaldehyde | cytosol | 1.1.1.1 | NC_019748_1_3754520_3757081 or NC_019748_1_3991164_3990058 | -
rxn03282 | NAD + 5beta-Cholestane-3alpha,7alpha,26-triol <-> H+ + NADH + 3alpha,7alpha-Dihydroxy-5beta-cholestan-26-al | cytosol | 1.1.1.1 | NC_019748_1_3754520_3757081 or NC_019748_1_3991164_3990058 | -
3,4-Dihydroxyphenylethyleneglycol:NAD+ oxidoreductase | NAD + 3,4-Dihydroxyphenylethyleneglycol <-> H+ + NADH + 3,4-Dihydroxymandelaldehyde | cytosol | 1.1.1.1 | NC_019748_1_3754520_3757081 or NC_019748_1_3991164_3990058 | -
3-Methylbutanol:NAD(P) oxidoreductase | NAD + Isoamyl alcohol <-> H+ + NADH + 3-Methylbutanal | cytosol | 1.1.1.1 | NC_019748_1_3754520_3757081 or NC_019748_1_3991164_3990058 | -
1-hydroxymethylnaphthalene:NAD+ oxidoreductase | NAD + 1-Naphthalenemethanol <-> H+ + NADH + 1-Naphthaldehyde | cytosol | 1.1.1.1 | NC_019748_1_3754520_3757081 or NC_019748_1_3991164_3990058 | -
(2-naphthyl)methanol:NAD+ oxidoreductase | NAD + (2-Naphthyl)methanol <-> H+ + NADH + 2-Naphthaldehyde | cytosol | 1.1.1.1 | NC_019748_1_3754520_3757081 or NC_019748_1_3991164_3990058 | -
Trichloroethanol:NAD+ oxidoreductase | H+ + NADH + Chloral hydrate -> H2O + NAD + Trichloroethanol | cytosol | 1.1.1.1 | NC_019748_1_3754520_3757081 or NC_019748_1_3991164_3990058 | -
alcophosphamide:NAD+ oxidoreductase | H+ + NADH + Aldophosphamide <-> NAD + Alcophosphamide | cytosol | 1.1.1.1 | NC_019748_1_3754520_3757081 or NC_019748_1_3991164_3990058 | -
2-phenyl-1,3-propanediol monocarbamate:NAD+ oxidoreductase | NAD + 2-Phenyl-1,3-propanediol monocarbamate <-> H+ + NADH + 3-Carbamoyl-2-phenylpropionaldehyde | cytosol | 1.1.1.1 | NC_019748_1_3754520_3757081 or NC_019748_1_3991164_3990058 | -
4-hydroxy-5-phenyltetrahydro-1,3-oxazin-2-one:NAD+ oxidoreductase | NAD + 4-Hydroxy-5-phenyltetrahydro-1,3-oxazin-2-one <-> H+ + NADH + 5-Phenyl-1,3-oxazinane-2,4-dione | cytosol | 1.1.1.1 | NC_019748_1_3754520_3757081 or NC_019748_1_3991164_3990058 | -
trans-3-Chloro-2-propene-1-ol:NAD+ oxidoreductase | NAD + trans-3-Chloro-2-propene-1-ol <-> H+ + NADH + 3-Chloroallyl aldehyde | cytosol | 1.1.1.1 | NC_019748_1_3754520_3757081 or NC_019748_1_3991164_3990058 | -
cis-3-Chloro-2-propene-1-ol:NAD+ oxidoreductase | NAD + cis-3-Chloro-2-propene-1-ol <-> H+ + NADH + cis-3-Chloroallyl aldehyde | cytosol | 1.1.1.1 | NC_019748_1_3754520_3757081 or NC_019748_1_3991164_3990058 | -

Genes: NC_019748_1_3754520_3757081, NC_019748_1_3991164_3990058, NC_019748_1_95174_94347, NC_019748_1_2667299_2668189